Pyruvate metabolism in an organism or community that the file does not name
Subsystem of ModelinRefCondition_4adcho_c (bgoli/cbmpy-dev), a genome-scale metabolic model of an organism or community that the file does not name. It holds 5 reactions.
The model file names no subsystems; reactions are grouped by the subsystem or pathway that their identifiers have in BiGG, VMH, KEGG or MetaCyc, so a group may be only a fragment of its pathway.

- NAD+ + Reduced glutathione + D-Lactaldehyde <=> H+ + NADH + (R)-S-Lactoylglutathione in the cytosol. D-Lactaldehyde_NAD+ oxidoreductase (glutathione-formylating), no gene assigned.
- NAD+ + D-Lactate <=> H+ + NADH + Pyruvate in the cytosol. D-lactate dehydrogenase (EC 1.1.1.28), no gene assigned.
- ATP + Acetate <=> ADP + Acetyl phosphate in the cytosol. acetate kinase (EC 2.7.2.1, 2.7.2.15), no gene assigned.
- Acetyl-CoA + Phosphate <=> CoA + Acetyl phosphate in the cytosol. phosphotransacetylase (EC 2.3.1.8), no gene assigned.
- ATP + CoA + Acetate => Diphosphate + Acetyl-CoA + AMP in the cytosol. acetyl-CoA synthetase (EC 6.2.1.1), no gene assigned.